Purine metabolism in Saccharomyces cerevisiae S288C
Subsystem of cerevisiaeMod2 (notblank/Sacaromises-B-and-C), a genome-scale metabolic model of Saccharomyces cerevisiae S288C. It holds 3 reactions and 3 genes.
The model file names no subsystems; reactions are grouped by the subsystem or pathway that their identifiers have in BiGG, VMH, KEGG or MetaCyc, so a group may be only a fragment of its pathway.

1. Adenylate kinase  mitochondrial, EC 2.7.4.3
   AMP + ATP <=> 2 ADP  (mitochondria)
   Genes: ADK2

2. Ribosylpyrimidine nucleosidase, EC 3.2.2.1, 3.2.2.8
   Guanosine + H2O => Guanine + D-Ribose  (cytosol)
   Genes: URH1

3. Nucleoside diphosphate kinase  ATPIDP, EC 2.7.4.6
   ATP + IDP <=> ADP + ITP  (cytosol)
   Genes: YNK1

Genes: ADK2, URH1, YNK1